Cardiolipin Biosynthesis CL(10:0/12:0/20:1(11Z)/22:0) (SMP0003116, PW003914)

Organism: Saccharomyces cerevisiae
Category: Metabolite Pathway / Metabolic

Summary
The biosynthesis of cardiolipin (CL) begins in the endoplasmic reticulum. Glycerone phosphate interacts with an NADPH resulting in the release of NADP and glycerol 3-phosphate. Glycerol 3-phosphate reacts with glycerol-3-phosphate O-acyltransferase resulting in the release of 1-acyl-sn-glycerol 3-phosphate (lysophosphatidic acid or LysoPA). The resulting compound reacts with an acyl-CoA via lysophosphatidate acyltransferase, resulting in the release of a phosphatidic acid (PA or 1,2-diacyl-sn-glycerol 3-phosphate). Phosphatidic acid is transported to the mitochondrial outer membrane. Once in, it gets transported into the mitochondrial inner membrane. The phosphatidic acid reacts with cytidine triphosphate through a phosphatidate cytidyltransferase resulting in the release of a CDP-diacylglycerol (CDP-DG). The resulting compound reacts with a glycerol 3-phosphate through a CDP-diacylglycerol-glycerol-3-phosphate 3-phosphatidyltransferase resulting in the release of cytidine monophosphate and phosphatidylglycerophosphate (PGP). PGP reacts with phosphatidylglycerophosphatase GEP4 resulting in the release of phosphatidylglycerol (PG). PG reacts with a CDP-DG through a cardiolipin synthase resulting in the release of CL and cytidine monophosphate. Cardiolipin remodelling begins with the removal of an acyl chain to form 1-monolysocardiolipin (1-MLCL) via the lipase Cld1p. This is followed by the enzyme Taz1p transferring an acyl chain from a phospholipid (e.g. phosphatidylcholine) to reform cardiolipin.

Reactions and transport
1. Hydrogen Ion + Glycerone phosphate + NADPH => NADP + Glycerol 3-phosphate
2. (2E)-Hexadecenoyl-CoA + Glycerol 3-phosphate => Coenzyme A + 1-palmitoylglycerol 3-phosphate; catalyst: Glycerol-3-phosphate O-acyltransferase (GPT2, SCT1)
3. Palmityl-CoA + 1-palmitoylglycerol 3-phosphate => Coenzyme A + PA(10:0/12:0); catalyst: oleoyl-CoA: lysophosphatidate acyltransferase (LOA1, ALE1, TGL4, SLC1, TGL5)
4. Transport: PA(10:0/12:0) [Endoplasmic Reticulum] => PA(10:0/12:0) [Mitochondrial Outer Membrane]; transporter: ERMES COMPLEX (MMM1, MDM12, MDM10, MDM34)
5. Transport: PA(10:0/12:0) [Mitochondrial Outer Membrane] => PA(10:0/12:0) [Inner Membrane]; transporter: Ups1/Mdm35p heterodimer (UPS1, MDM35)
6. PA(10:0/12:0) + Cytidine triphosphate + Hydrogen Ion => CDP-DG(10:0/12:0) + Pyrophosphate; catalyst: Phosphatidate cytidylyltransferase (CDS1, TAM41); EC 2.7.7.41
7. CDP-DG(10:0/12:0) + Glycerol 3-phosphate => Cytidine monophosphate + PGP(16:0/16:0) + Hydrogen Ion; catalyst: CDP-diacylglycerol--glycerol-3-phosphate 3-phosphatidyltransferase (PGS1); EC 2.7.8.5
8. Water + PGP(16:0/16:0) => PG(16:0/16:0) + Phosphate; catalyst: Phosphatidylglycerophosphatase GEP4, mitochondrial (GEP4); EC 3.1.3.27
9. PG(16:0/16:0) + CDP-DG(20:1(11Z)/22:0) => Cytidine monophosphate + Hydrogen Ion + CL(10:0/12:0/20:1(11Z)/22:0); catalyst: Cardiolipin synthase (CMP-forming) (CRD1); EC 2.7.8.41
10. CL(10:0/12:0/20:1(11Z)/22:0) => CL(10:0/12:0/20:1(11Z)/22:0) (the change is not specified)
11. CL(10:0/12:0/20:1(11Z)/22:0) => 1-MLCL(0:0/16:0/16:0/16:0); catalyst: lipase Cldp1 (CENPK1137D_3078)
12. 1-MLCL(0:0/16:0/16:0/16:0) => 2-MLCL(10:0/12:0/20:1(11Z)/0:0)
13. 2-MLCL(10:0/12:0/20:1(11Z)/0:0) => 2-MLCL(10:0/12:0/20:1(11Z)/0:0) (the change is not specified)
14. 2-MLCL(10:0/12:0/20:1(11Z)/0:0) => CL(10:0/12:0/20:1(11Z)/22:0); catalyst: transacylase Taz1p (CENPK1137D_1833)

Proteins
Glycerol-3-phosphate O-acyltransferase 2 (GPT2, P36148); Glycerol-3-phosphate O-acyltransferase 1 (SCT1, P32784); acyl-CoA:lyso-phospholipid acyltransferase (ALE1, Q08548); Probable 1-acyl-sn-glycerol-3-phosphate acyltransferase (SLC1, P33333); Lipase 4 (TGL4, P36165); Lysophosphatidic acid:oleoyl-CoA acyltransferase 1 (LOA1, Q06508); Lipase 5 (TGL5, Q12043); CDP-diacylglycerol--glycerol-3-phosphate 3-phosphatidyltransferase (PGS1, P25578); Phosphatidate cytidylyltransferase, mitochondrial (TAM41, P53230); Phosphatidylglycerophosphatase GEP4, mitochondrial (GEP4, P38812); Protein UPS1, mitochondrial (UPS1, Q05776); Mitochondrial distribution and morphology protein 34 (MDM34, P53083); Phosphatidate cytidylyltransferase (CDS1, P38221); Mitochondrial distribution and morphology protein 35 (MDM35, O60200); Maintenance of mitochondrial morphology protein 1 (MMM1, P41800); Mitochondrial distribution and morphology protein 10 (MDM10, P18409); Mitochondrial distribution and morphology protein 12 (MDM12, Q92328); Cardiolipin synthase (CMP-forming) (CRD1, Q07560); lipase Cldp1 (CENPK1137D_3078, N1P9W4); transacylase Taz1p (CENPK1137D_1833, N1NWI7)

Metabolites
(2E)-Hexadecenoyl-CoA; 1-MLCL(0:0/16:0/16:0/16:0); 1-palmitoylglycerol 3-phosphate; 2-MLCL(10:0/12:0/20:1(11Z)/0:0); CDP-DG(10:0/12:0); CDP-DG(20:1(11Z)/22:0); CL(10:0/12:0/20:1(11Z)/22:0); Coenzyme A; Cytidine monophosphate; Cytidine triphosphate; Glycerol 3-phosphate; Glycerone phosphate; Hydrogen Ion; NADP; NADPH; PA(10:0/12:0); PG(16:0/16:0); PGP(16:0/16:0); Palmityl-CoA; Phosphate; Pyrophosphate; Water

References
PMID 8196651, PMID 7961476, PMID 15210723, PMID 7476212, PMID 8789261, PMID 9169874, PMID 11544256, PMID 8196765, PMID 24374639, PMID 7608137, PMID 1332308, PMID 8972579, PMID 8203164